Organism: Homo sapiens
Category: Metabolite Pathway / Metabolic

## Summary
A triglyceride (TG, triacylglycerol, TAG, or triacylglyceride) is an ester derived from glycerol and three fatty acids. Triglycerides are the main constituents of body fat in humans and other animals, as well as vegetable fat. They are also present in the blood to enable the bidirectional transference of adipose fat and blood glucose from the liver, and are a major component of human skin oils. (Wikipedia) De novo biosynthesis of triglycerides is also known as the phosphatidic acid pathway, and it is mainly associated with the liver and adipose tissue. All membrane-localized enzymes are coloured dark green in the image. First, dihydroxyacetone phosphate (or glycerone phosphate) from glycolysis is used by the cytosolic enzyme glycerol-3-phosphate dehydrogenase [NAD(+)] to synthesize sn-glycerol 3-phosphate. Second, the mitochondrial outer membrane enzyme glycerol-3-phosphate acyltransferase esterifies an acyl-group to the sn-1 position of sn-glycerol 3-phosphate to form 1-acyl-sn-glycerol 3-phosphate (lysophosphatidic acid or LPA). The next three steps are localized to the endoplasmic reticulum membrane. The enzyme 1-acyl-sn-glycerol-3-phosphate acyltransferase converts LPA into phosphatidic acid (1,2-diacyl-sn-glycerol 3-phosphate) by esterifying an acyl-group to the sn-2 position of the glycerol backbone. Next, magnesium-dependent phosphatidate phosphatase catalyzes the conversion of phosphatidic acid into diacylglycerol. Last, the enzyme diacylglycerol O-acyltransferase synthesizes triacylglycerol from diacylglycerol and a fatty acyl-CoA.

## Reactions and transport
1. NADH + Dihydroxyacetone phosphate + Hydrogen Ion => NAD + Glycerol 3-phosphate; enzyme: Glycerol-3-phosphate dehydrogenase [NAD(+)], cytoplasmic (GPD1)
2. Isoeicosanoyl-CoA + Glycerol 3-phosphate => Coenzyme A + LPA(i-20:0/0:0); enzyme: Glycerol-3-phosphate acyltransferase 1, mitochondrial (GPAM)
3. LPA(i-20:0/0:0) + Heneicosanoyl-CoA => Coenzyme A + PA(i-20:0/21:0); enzyme: 1-acyl-sn-glycerol-3-phosphate acyltransferase alpha (AGPAT1)
4. Water + PA(i-20:0/21:0) => Phosphate + DG(i-20:0/21:0/0:0); enzyme: Phosphatidate phosphatase LPIN1 (LPIN1)
5. Isohexadecanoyl-CoA + DG(i-20:0/21:0/0:0) => Coenzyme A + TG(i-20:0/21:0/i-16:0); enzyme: Diacylglycerol O-acyltransferase 1 (DGAT1)

## Linked pathways
Glycolysis via Dihydroxyacetone phosphate

## Proteins
Glycerol-3-phosphate acyltransferase 1, mitochondrial (GPAM, Q9HCL2); Glycerol-3-phosphate dehydrogenase [NAD(+)], cytoplasmic (GPD1, P21695); 1-acyl-sn-glycerol-3-phosphate acyltransferase alpha (AGPAT1, Q99943); Diacylglycerol O-acyltransferase 1 (DGAT1, O75907); Phosphatidate phosphatase LPIN1 (LPIN1, Q14693)

## Metabolites
Coenzyme A; DG(i-20:0/21:0/0:0); Dihydroxyacetone phosphate; Glycerol 3-phosphate; Heneicosanoyl-CoA; Hydrogen Ion; Isoeicosanoyl-CoA; Isohexadecanoyl-CoA; LPA(i-20:0/0:0); NAD; NADH; PA(i-20:0/21:0); Phosphate; TG(i-20:0/21:0/i-16:0); Water

## References
PMID 18238778, PMID 21873652, PMID 16214399, PMID 8944226, PMID 24549054, PMID 7772607, PMID 14702039, PMID 17974005

Pathway: De Novo Triacylglycerol Biosynthesis TG(i-20:0/21:0/i-16:0) (SMP0040149, PW041053)